One subsystem of filtered-Reactions.tbl (DriesClose/Validation-PaRMMoSaHN), a genome-scale metabolic model of an organism or community that the file does not name: 3 reactions and 2 genes.

1. Cysteine hydrogen-sulfide-lyase (adding HCN), EC 4.4.1.9
   HCN + Cysteine ⇌ H+ + H2S + L-3-Cyanoalanine  (cytosol)
   Genes: NOEMGP_05160 or NOEMGP_13155

2. L-cysteine hydrogen-sulfide-lyase (adding HCN), EC 4.4.1.9
   L-Cysteine + HCN → H+ + H2S + L-3-Cyanoalanine  (cytosol)
   Genes: NOEMGP_05160 or NOEMGP_13155

3. Cysteine hydrogen-sulfide-lyase (adding HCN), EC 4.4.1.9
   HCN + D-Cysteine → H+ + H2S + L-3-Cyanoalanine  (cytosol)
   Genes: NOEMGP_05160 or NOEMGP_13155

Genes: NOEMGP_05160, NOEMGP_13155

Subsystem: cyanide detoxification I